AGORA2 Clostridium clostridioforme 2 1 49FAA: Beta-alanine metabolism
Organism: Clostridium clostridioforme 2 1 49FAA
9 reactions and 16 genes.

- Alanopine + Water + Nicotinamide adenine dinucleotide <=> L-alanine + proton + Nicotinamide adenine dinucleotide - reduced + Pyruvate in the cytosol. 2,2-iminodipropanoate:NAD+ oxidoreductase (L-alanine-forming), encoded by WP_002584416.1 or WP_038259654.1.
- 2,3-diaminopropionate + Water <=> 2 Ammonium + Pyruvate in the cytosol. 2,3-diaminopropanoate ammonia-lyase, encoded by WP_002583233.1.
- beta-Alanopine + Water + Nicotinamide adenine dinucleotide <=> beta-alanine + proton + Nicotinamide adenine dinucleotide - reduced + Pyruvate in the cytosol. N-(D-1-carboxyethyl)-beta-alanine:NAD+ oxidoreductase(beta-alanine-forming), encoded by WP_002586210.1 or HMPREF9467_RS11725 or HMPREF9467_RS11730.
- Water + N-Acetyl-beta-alanine <=> Acetate + beta-alanine in the cytosol. N-Acetyl-beta-alanine amidohydrolase, encoded by WP_002585121.1 or HMPREF9467_RS23900.
- 4-Aminobutanal + Water + Nicotinamide adenine dinucleotide => 4-Aminobutanoate + 2 proton + Nicotinamide adenine dinucleotide - reduced in the cytosol. Aminobutyraldehyde Dehydrogenase (EC 1.2.1.-, 1.2.1.19, 1.2.1.3), encoded by (WP_038260294.1 or WP_039887036.1 or WP_002595863.1) or (WP_002595653.1 or HMPREF9467_RS18310).
- 4-Aminobutanal + Water + Nicotinamide adenine dinucleotide phosphate <=> 4-Aminobutanoate + 2 proton + Nicotinamide adenine dinucleotide phosphate - reduced in the cytosol. 4-Aminobutyraldehyde:nad[c]+ oxidoreductase (EC 1.2.1.3), encoded by WP_002595863.1 or WP_038260294.1 or WP_039887036.1.
- L-glutamate + 3-oxopropanoate => 2-Oxoglutarate + beta-alanine in the cytosol. 3-Aminopropanoate:2-oxoglutarate aminotransferase, irreversible (EC 2.6.1.19, 2.6.1.55), encoded by WP_002585803.1.
- beta-Alanyl-CoA <=> proton + Ammonium + acryloyl-CoA(4-) in the cytosol. beta-Alanyl-CoA cmmonia-lyase, encoded by HMPREF9467_RS19035 or WP_002588309.1.
- beta-Aminopropion aldehyde + Water + Nicotinamide adenine dinucleotide => beta-alanine + 2 proton + Nicotinamide adenine dinucleotide - reduced in the cytosol. Beta-Aminopropion Aldehyde:NAD+ Oxidoreductase, encoded by WP_038260294.1 or WP_039887036.1 or WP_002595863.1.